AGORA2 Escherichia coli KTE91: Phenylalanine metabolism
Organism: Escherichia coli KTE91
34 reactions and 40 genes.

1. 3-hydroxycinnamate hydroxylase (3HCINNMH), EC 1.14.13.-
   3-hydroxycinnamic acid + H+ + NADH + O2 => 2,3-dihydroxicinnamic acid + H2O + NAD+  (cytosol)
   Genes: A1WA_RS21620

2. 2,3-dihydroxycinnamate 1,2-dioxygenase (DHCINDO), EC 1.13.11.16
   2,3-dihydroxicinnamic acid + O2 => H+ + 2-hydroxy-6-ketononatrienedioate  (cytosol)
   Genes: A1WA_RS21615

3. 2-hydroxy-6-ketononotrienedioate hydrolase (HKNTDH), EC 3.7.1.14
   H2O + 2-hydroxy-6-ketononatrienedioate => Fumarate + H+ + 2-Oxopent-4-enoate  (cytosol)
   Genes: A1WA_RS21610

4. 2-oxopent-4-enoate hydratase (OP4ENH), EC 4.2.1.80
   H2O + 2-Oxopent-4-enoate => 4-Hydroxy-2-oxopentanoate  (cytosol)
   Genes: A1WA_RS21605 or WP_000160734.1

5. 4-hydroxy-2-oxopentanoate aldolase (HOPNTAL), EC 4.1.3.39
   4-Hydroxy-2-oxopentanoate => Acetaldehyde + Pyruvate  (cytosol)
   Genes: (A1WA_RS21595 or WP_001013499.1) or (WP_001013499.1 or A1WA_RS21595)

6. 3-(3-hydroxy-phenyl)propionate hydroxylase (3HPPPNH), EC 1.14.13.-
   3-(3-hydroxy-phenyl)propionate + H+ + NADH + O2 => 3-(2,3-Dihydroxyphenyl)propanoate + H2O + NAD+  (cytosol)
   Genes: A1WA_RS21620

7. 2,3-dihydroxypheylpropionate 1,2-dioxygenase (HPPPNDO), EC 1.13.11.16
   3-(2,3-Dihydroxyphenyl)propanoate + O2 => H+ + 2-Hydroxy-6-oxonona-2,4-diene-1,9-dioate  (cytosol)
   Genes: A1WA_RS21615

8. 2-hydroxy-6-ketonona-2,4-dienedioic acid hydrolase (HKNDDH), EC 3.7.1.-
   H2O + 2-Hydroxy-6-oxonona-2,4-diene-1,9-dioate => H+ + 2-Oxopent-4-enoate + Succinate  (cytosol)
   Genes: A1WA_RS21610

9. Cinnamate dioxygenase (CINNDO), EC 1.14.12.19, 1.14.12.-
   trans-Cinnamate + H+ + NADH + O2 => cis-3-(3-carboxyethenyl)-3,5-cyclohexadiene-1,2-diol + NAD+  (cytosol)
   Genes: A1WA_RS10400 or A1WA_RS10395

10. 2,3-dihydroxycinnamate dehydrogenase (DHCIND), EC 1.3.1.87
   cis-3-(3-carboxyethenyl)-3,5-cyclohexadiene-1,2-diol + NAD+ => 2,3-dihydroxicinnamic acid + H+ + NADH  (cytosol)
   Genes: A1WA_RS10385

11. 3-deoxy-D-arabino-heptulosonate 7-phosphate synthetase (DDPA), EC 4.1.2.15
   D-Erythrose 4-phosphate + H2O + Phosphoenolpyruvate => 2-Dehydro-3-deoxy-D-arabino-heptonate 7-phosphate + phosphate  (cytosol)
   Genes: unknown gene and (A1WA_RS22990 or A1WA_RS19680 or A1WA_RS15075 or A1WA_RS10105) and unknown gene

12. 3-dehydroquinate synthase (DHQS), EC 4.2.3.4
   2-Dehydro-3-deoxy-D-arabino-heptonate 7-phosphate => 3-Dehydroquinate + phosphate  (cytosol)
   Genes: A1WA_RS06080 or WP_000439846.1

13. 3-dehydroquinate dehydratase, irreversible (DHQTi), EC 4.2.1.10
   3-Dehydroquinate => 3-Dehydroshikimate + H2O  (cytosol)
   Genes: A1WA_RS15130

14. shikimate dehydrogenase (SHK3Dr), EC 1.1.1.25
   3-Dehydroshikimate + H+ + NADPH <=> NADP+ + Shikimate  (cytosol)
   Genes: A1WA_RS06525 or A1WA_RS15135 or WP_000451211.1 or WP_000383460.1

15. shikimate:NAD+ 3-oxidoreductase (SHK3OR)
   NAD+ + Shikimate <=> 3-Dehydroshikimate + H+ + NADH  (cytosol)
   Genes: WP_000383460.1

16. shikimate kinase (SHKK), EC 2.7.1.71
   ATP + Shikimate => ADP + H+ + Shikimate 5-phosphate  (cytosol)
   Genes: 1182694.3.3630_1.peg

17. 3-phosphoshikimate 1-carboxyvinyltransferase (PSCVT), EC 2.5.1.19
   Phosphoenolpyruvate + Shikimate 5-phosphate <=> 5-O-(1-Carboxyvinyl)-3-phosphoshikimate + phosphate  (cytosol)
   Genes: 1182694.3.945_6.peg

18. chorismate synthase (CHORS), EC 4.2.3.5
   5-O-(1-Carboxyvinyl)-3-phosphoshikimate => chorismate + phosphate  (cytosol)
   Genes: 1182694.3.2442.peg

19. chorismate mutase (CHORM), EC 5.4.99.5
   chorismate => Prephenate  (cytosol)
   Genes: 1182694.3.2743_10_13.peg or 1182694.3.2744_10_23.peg or 1182694.3.447_10.peg

20. L-arogenate aminotransferase (LAGAT)
   L-Arogenate + 2-Oxoglutarate <=> L-glutamate + Prephenate  (cytosol)
   Genes: WP_001297164.1 or A1WA_RS07485

21. Phenylalanine Transaminase (PHETA1), EC 2.6.1.1, 2.6.1.42, 2.6.1.5, 2.6.1.57, 2.6.1.58, 2.6.1.9
   2-Oxoglutarate + L-phenylalanine <=> L-glutamate + keto-phenylpyruvate  (cytosol)
   Genes: 1182694.3.2099_20.peg or 1182694.3.4344_16.peg or 1182694.3.4628_21.peg or 1182694.3.965_21.peg

22. Phenylpyruvate:Oxygen Oxidoreductase (Hydroxylating, Decarboxylating) (PPOR), EC 1.13.11.27
   O2 + keto-phenylpyruvate => 2-Hydroxyphenylacetate + CO2  (cytosol)
   Genes: A1WA_RS01890 or A1WA_RS01890

23. L-arogenate:2-oxoglutarate aminotransferase (LARGNAT), EC 2.6.1.57
   L-Arogenate + Oxaloacetate <=> L-aspartate + Prephenate  (cytosol)
   Genes: 1182694.3.2099_20.peg or 1182694.3.4344_16.peg or 1182694.3.4628_21.peg or 1182694.3.965_21.peg

24. prephenate dehydratase (PPNDH), EC 4.2.1.51
   H+ + Prephenate => CO2 + H2O + keto-phenylpyruvate  (cytosol)
   Genes: 1182694.3.2743_10_13.peg

25. L-quinate:NADP+ 3-oxidoreductase (QUI3OR)
   NADP+ + Quinate <=> 3-Dehydroquinate + H+ + NADPH  (cytosol)
   Genes: WP_000383460.1

26. Quinate:NAD+ 5-oxidoreductase (QUI5OR)
   NAD+ + Quinate <=> 3-Dehydroquinate + H+ + NADH  (cytosol)
   Genes: WP_000383460.1

27. Melilotate 3-monooxygenase (MELTOX), EC 1.14.13.4
   H+ + Melilotate + NADH + O2 => 3-(2,3-Dihydroxyphenyl)propanoate + H2O + NAD+  (cytosol)
   Genes: A1WA_RS21620

28. L-Phenylalanine Carboxy-Lyase (PHYCBOXL), EC 4.1.1.28, 4.1.1.53
   H+ + L-phenylalanine => CO2 + 2-phenylethanamine  (cytosol)
   Genes: WP_001005579.1 or A1WA_RS03155

29. Phenylpropanoate Dioxygenase (PPPNDO), EC 1.14.12.19
   H+ + NADH + O2 + Phenylpropanoate => cis-3-(3-carboxyethyl)-3,5-cyclohexadiene-1,2-diol + NAD+  (cytosol)
   Genes: A1WA_RS10400 or A1WA_RS10395 or (A1WA_RS10390 and A1WA_RS10380)

30. 2,3-dihydroxyphenylpropionate dehydrogenase (DHPPD), EC 1.3.1.87
   cis-3-(3-carboxyethyl)-3,5-cyclohexadiene-1,2-diol + NAD+ => 3-(2,3-Dihydroxyphenyl)propanoate + H+ + NADH  (cytosol)
   Genes: A1WA_RS10385

31. Phenylacetaldehyde:NAD+ Oxidoreductase Phenylalanine Metabolism Styrene Degradation (r0545), EC 1.2.1.5
   H2O + NAD+ + phenylacetaldehyde => 2 H+ + NADH + phenylacetate  (cytosol)
   Genes: A1WA_RS16590

32. Phenylacetate Coenzyme A Ligase (PACCOAL), EC 6.2.1.30
   ATP + CoA + phenylacetate => AMP + phenylacetyl-CoA(4-) + Diphosphate  (cytosol)
   Genes: A1WA_RS16525

33. predicted multicomponent oxygenase/reductase subunit for phenylacetic acid degradation (PHACOAO), EC 1.14.13.149
   H2O + O2 + phenylacetyl-CoA(4-) => cis-dihydrodiol derivative of phenylacetyl-CoA  (cytosol)

34. Beta-ketoadipyl-CoA thiolase (KACOAT2), EC 2.3.1.16
   CoA + cis-dihydrodiol derivative of phenylacetyl-CoA + H2O => Acetyl-CoA + 3-hydroxyadipyl-CoA  (cytosol)

Genes: A1WA_RS21620, 1182694.3.2743_10_13.peg, 1182694.3.2744_10_23.peg, 1182694.3.447_10.peg, 1182694.3.2442.peg, A1WA_RS10400, A1WA_RS10395, A1WA_RS22990, A1WA_RS19680, A1WA_RS15075, A1WA_RS10105, A1WA_RS10385, A1WA_RS21615, A1WA_RS06080, WP_000439846.1, A1WA_RS15130, A1WA_RS21610, A1WA_RS21595, WP_001013499.1, WP_001297164.1, A1WA_RS07485, 1182694.3.2099_20.peg, 1182694.3.4344_16.peg, 1182694.3.4628_21.peg, 1182694.3.965_21.peg, A1WA_RS21605, WP_000160734.1, A1WA_RS16525, WP_001005579.1, A1WA_RS03155, A1WA_RS01890, A1WA_RS10390, A1WA_RS10380, 1182694.3.945_6.peg, WP_000383460.1, A1WA_RS06525, A1WA_RS15135, WP_000451211.1, 1182694.3.3630_1.peg, A1WA_RS16590